Andres (Talon-Jost/SynCom): fatty acid beta-oxidation VI (peroxisome)
Organism: an organism or community that the file does not name
65 reactions and 6 genes.

1. Succinyl-CoA:acetyl-CoA C-acyltransferase (rxn00598_c0), EC 2.3.1.16
   CoA + 3-Oxoadipyl-CoA -> Acetyl-CoA + Succinyl-CoA  (cytosol)
   Genes: gnl_DSMZ_unitig_0_quiver_consensus_3199167_3200423
   KEGG R00829; MetaNetX MNXR94967

2. acetyl-CoA:propanoyl-CoA 2-C-acetyltransferase (rxn00676_c0), EC 2.3.1.16
   Acetyl-CoA + Propionyl-CoA <-> CoA + 2-Methylacetoacetyl-CoA  (cytosol)
   Genes: gnl_DSMZ_unitig_0_quiver_consensus_3199167_3200423
   KEGG R00927; MetaNetX MNXR95195

3. butanoyl-CoA:acetyl-CoA C-butanoyltransferase (rxn00874_c0), EC 2.3.1.16
   Acetyl-CoA + Butyryl-CoA <-> CoA + 3-Oxohexanoyl-CoA  (cytosol)
   Genes: gnl_DSMZ_unitig_0_quiver_consensus_3199167_3200423
   KEGG R01177; MetaNetX MNXR95196

4. (S)-Hydroxyhexanoyl-CoA:NAD+ oxidoreductase (rxn03249_c0), EC 1.1.1.35
   NAD + (S)-Hydroxyhexanoyl-CoA <-> H+ + NADH + 3-Oxohexanoyl-CoA  (cytosol)
   Genes: gnl_DSMZ_unitig_0_quiver_consensus_2001733_2003865 or gnl_DSMZ_unitig_0_quiver_consensus_2122759_2124903
   KEGG R04748; MetaNetX MNXR100543

5. Octanoyl-CoA:acetyl-CoA C-acyltransferase (rxn02680_c0), EC 2.3.1.16
   Acetyl-CoA + Octanoyl-CoA <-> CoA + 3-Oxodecanoyl-CoA  (cytosol)
   Genes: gnl_DSMZ_unitig_0_quiver_consensus_3199167_3200423
   KEGG R03778; MetaNetX MNXR95198

6. (S)-Hydroxydecanoyl-CoA:NAD+ oxidoreductase (rxn03244_c0), EC 1.1.1.35
   NAD + (S)-Hydroxydecanoyl-CoA <-> H+ + NADH + 3-Oxodecanoyl-CoA  (cytosol)
   Genes: gnl_DSMZ_unitig_0_quiver_consensus_2001733_2003865 or gnl_DSMZ_unitig_0_quiver_consensus_2122759_2124903
   KEGG R04743; MetaNetX MNXR100545

7. myristoyl-CoA:acetylCoA C-myristoyltransferase (rxn02804_c0), EC 2.3.1.16
   Acetyl-CoA + Myristoyl-CoA <-> CoA + 3-Oxopalmitoyl-CoA  (cytosol)
   Genes: gnl_DSMZ_unitig_0_quiver_consensus_3199167_3200423
   KEGG R03991; MetaNetX MNXR95203

8. (S)-3-Hydroxyhexadecanoyl-CoA:NAD+ oxidoreductase (rxn03239_c0), EC 1.1.1.35
   NAD + (S)-3-Hydroxyhexadecanoyl-CoA <-> H+ + NADH + 3-Oxopalmitoyl-CoA  (cytosol)
   Genes: gnl_DSMZ_unitig_0_quiver_consensus_2001733_2003865 or gnl_DSMZ_unitig_0_quiver_consensus_2122759_2124903
   KEGG R04737; MetaNetX MNXR100548

9. Decanoyl-CoA:acetyl-CoA C-acyltransferase (rxn03243_c0), EC 2.3.1.16
   Acetyl-CoA + Decanoyl-CoA <-> CoA + 3-Oxododecanoyl-CoA  (cytosol)
   Genes: gnl_DSMZ_unitig_0_quiver_consensus_3199167_3200423
   KEGG R04742; MetaNetX MNXR95200

10. (S)-3-Hydroxydodecanoyl-CoA:NAD+ oxidoreductase (rxn03242_c0), EC 1.1.1.35
   NAD + (S)-3-Hydroxydodecanoyl-CoA <-> H+ + NADH + 3-Oxododecanoyl-CoA  (cytosol)
   Genes: gnl_DSMZ_unitig_0_quiver_consensus_2001733_2003865 or gnl_DSMZ_unitig_0_quiver_consensus_2122759_2124903
   KEGG R04741; MetaNetX MNXR100546

11. Hexanoyl-CoA:acetyl-CoA C-acyltransferase (rxn03248_c0), EC 2.3.1.16
   Acetyl-CoA + Hexanoyl-CoA <-> CoA + 3-Oxooctanoyl-CoA  (cytosol)
   Genes: gnl_DSMZ_unitig_0_quiver_consensus_3199167_3200423
   KEGG R04747; MetaNetX MNXR109092

12. (S)-Hydroxyoctanoyl-CoA:NAD+ oxidoreductase (rxn03246_c0), EC 1.1.1.35
   NAD + (S)-Hydroxyoctanoyl-CoA <-> H+ + NADH + 3-Oxooctanoyl-CoA  (cytosol)
   Genes: gnl_DSMZ_unitig_0_quiver_consensus_2001733_2003865 or gnl_DSMZ_unitig_0_quiver_consensus_2122759_2124903
   KEGG R04745; MetaNetX MNXR100544

13. rxn03796 (rxn03796_c0), EC 2.3.1.16
   CoA + Benzoyl acetyl-CoA <-> H+ + Acetyl-CoA + Benzoyl-CoA  (cytosol)
   Genes: gnl_DSMZ_unitig_0_quiver_consensus_3199167_3200423
   KEGG R05506; MetaNetX MNXR109642

14. Acyl-CoA:acetyl-CoA C-acyltransferase (rxn05831_c0), EC 2.3.1.16
   Acetyl-CoA + Acyl-CoA <-> CoA + 3-Oxoacyl-CoA  (cytosol)
   Genes: gnl_DSMZ_unitig_0_quiver_consensus_3199167_3200423
   KEGG R00391; MetaNetX MNXR100928

15. (3S)-3-Hydroxyacyl-CoA:NAD+ oxidoreductase (rxn06037_c0), EC 1.1.1.35
   NAD + (S)-3-Hydroxyacyl-CoA <-> H+ + NADH + 3-Oxoacyl-CoA  (cytosol)
   Genes: gnl_DSMZ_unitig_0_quiver_consensus_2001733_2003865 or gnl_DSMZ_unitig_0_quiver_consensus_2122759_2124903
   KEGG R01778; MetaNetX MNXR100551

16. Lauroyl-CoA:acetyl-CoA C-acyltransferase (rxn06510_c0), EC 2.3.1.16
   Acetyl-CoA + Lauroyl-CoA <-> CoA + 3-Oxotetradecanoyl-CoA  (cytosol)
   Genes: gnl_DSMZ_unitig_0_quiver_consensus_3199167_3200423
   KEGG R03858; MetaNetX MNXR95201

17. (S)-3-Hydroxytetradecanoyl-CoA:NAD+ oxidoreductase (rxn06777_c0), EC 1.1.1.35
   H+ + NADH + 3-Oxotetradecanoyl-CoA -> NAD + (S)-3-Hydroxytetradecanoyl-CoA  (cytosol)
   Genes: gnl_DSMZ_unitig_0_quiver_consensus_2001733_2003865 or gnl_DSMZ_unitig_0_quiver_consensus_2122759_2124903
   KEGG R04739; MetaNetX MNXR100547

18. (S)-3-Hydroxytetradecanoyl-CoA hydro-lyase (rxn03241_c0), EC 4.2.1.74
   (S)-3-Hydroxytetradecanoyl-CoA <-> H2O + (2E)-Tetradecenoyl-CoA  (cytosol)
   Genes: gnl_DSMZ_unitig_0_quiver_consensus_2001733_2003865 or gnl_DSMZ_unitig_0_quiver_consensus_2122759_2124903
   KEGG R04740; MetaNetX MNXR97891

19. rxn07681 (rxn07681_c0), EC 2.3.1.16
   Acetyl-CoA + OPC6-CoA <-> CoA + 3-Oxo-OPC8-CoA  (cytosol)
   Genes: gnl_DSMZ_unitig_0_quiver_consensus_3199167_3200423
   KEGG R07891; MetaNetX MNXR111474

20. rxn07680 (rxn07680_c0), EC 1.1.1.35
   NAD + 3-Hydroxy-OPC8-CoA <-> H+ + NADH + 3-Oxo-OPC8-CoA  (cytosol)
   Genes: gnl_DSMZ_unitig_0_quiver_consensus_2001733_2003865 or gnl_DSMZ_unitig_0_quiver_consensus_2122759_2124903
   KEGG R07890; MetaNetX MNXR111473

21. rxn07685 (rxn07685_c0), EC 2.3.1.16
   Acetyl-CoA + OPC4-CoA <-> CoA + 3-Oxo-OPC6-CoA  (cytosol)
   Genes: gnl_DSMZ_unitig_0_quiver_consensus_3199167_3200423
   KEGG R07895; MetaNetX MNXR111478

22. rxn07684 (rxn07684_c0), EC 1.1.1.35
   NAD + 3-Hydroxy-OPC6-CoA <-> H+ + NADH + 3-Oxo-OPC6-CoA  (cytosol)
   Genes: gnl_DSMZ_unitig_0_quiver_consensus_2001733_2003865 or gnl_DSMZ_unitig_0_quiver_consensus_2122759_2124903
   KEGG R07894; MetaNetX MNXR111477

23. rxn07689 (rxn07689_c0), EC 2.3.1.16
   Acetyl-CoA + (+)-7-Isojasmonic acid CoA <-> CoA + 3-Oxo-OPC4-CoA  (cytosol)
   Genes: gnl_DSMZ_unitig_0_quiver_consensus_3199167_3200423
   KEGG R07899; MetaNetX MNXR111482

24. rxn07688 (rxn07688_c0), EC 1.1.1.35
   NAD + 3-Hydroxy-OPC4-CoA <-> H+ + NADH + 3-Oxo-OPC4-CoA  (cytosol)
   Genes: gnl_DSMZ_unitig_0_quiver_consensus_2001733_2003865 or gnl_DSMZ_unitig_0_quiver_consensus_2122759_2124903
   KEGG R07898; MetaNetX MNXR111481

25. rxn07727 (rxn07727_c0), EC 2.3.1.16
   Acetyl-CoA + (4Z,7Z,10Z,13Z,16Z,19Z)-Docosahexaenoyl-CoA <-> CoA + (6Z,9Z,12Z,15Z,18Z,21Z)-3-Oxotetracosahexa-6,9,12,15,18,21-enoyl-CoA  (cytosol)
   Genes: gnl_DSMZ_unitig_0_quiver_consensus_3199167_3200423
   KEGG R07937; MetaNetX MNXR111520

26. rxn07743 (rxn07743_c0), EC 2.3.1.16
   Acetyl-CoA + (4Z,7Z,10Z,13Z,16Z)-Docosapentaenoyl-CoA <-> CoA + (6Z,9Z,12Z,15Z,18Z)-3-Oxotetracosapenta-6,9,12,15,18-enoyl-CoA  (cytosol)
   Genes: gnl_DSMZ_unitig_0_quiver_consensus_3199167_3200423
   KEGG R07953; MetaNetX MNXR111536

27. 7-methyl-3-oxo-6-octenoyl-CoA:acetyl-CoA C-acyltransferase (rxn07880_c0), EC 2.3.1.16
   CoA + 7-Methyl-3-oxo-6-octenoyl-CoA <-> Acetyl-CoA + 5-Methylhex-4-enoyl-CoA  (cytosol)
   Genes: gnl_DSMZ_unitig_0_quiver_consensus_3199167_3200423
   KEGG R08091; MetaNetX MNXR111670

28. 3-methylcrotonyl-CoA:acetyl-CoA C-acyltransferase (rxn07884_c0), EC 2.3.1.16
   CoA + 5-Methyl-3-oxo-4-hexenoyl-CoA <-> H+ + Acetyl-CoA + Dimethylacryloyl-CoA  (cytosol)
   Genes: gnl_DSMZ_unitig_0_quiver_consensus_3199167_3200423
   KEGG R08095; MetaNetX MNXR111674

29. 3-Hydroxyisopentyl-CoA hydro-lyase (rxn02888_c0), EC 4.2.1.17
   3-Hydroxyisovaleryl-CoA <-> H2O + H+ + Dimethylacryloyl-CoA  (cytosol)
   Genes: gnl_DSMZ_unitig_0_quiver_consensus_2001733_2003865 or gnl_DSMZ_unitig_0_quiver_consensus_2122759_2124903
   KEGG R04137; MetaNetX MNXR97882

30. (S)-3-Hydroxybutanoyl-CoA:NAD+ oxidoreductase (rxn01451_c0), EC 1.1.1.35
   NAD + (S)-3-Hydroxybutyryl-CoA <-> H+ + NADH + Acetoacetyl-CoA  (cytosol)
   Genes: gnl_DSMZ_unitig_0_quiver_consensus_2001733_2003865 or gnl_DSMZ_unitig_0_quiver_consensus_2122759_2124903
   KEGG R01975; MetaNetX MNXR100541

31. 3-Hydroxypropionyl-CoA hydro-lyase (rxn02181_c0), EC 4.2.1.17
   3-Hydroxypropanoyl-CoA <-> H2O + Acrylyl-CoA  (cytosol)
   Genes: gnl_DSMZ_unitig_0_quiver_consensus_2001733_2003865 or gnl_DSMZ_unitig_0_quiver_consensus_2122759_2124903 or gnl_DSMZ_unitig_0_quiver_consensus_2864392_2865180
   KEGG R03045; MetaNetX MNXR100691

32. (S)-3-Hydroxydodecanoyl-CoA hydro-lyase (rxn02911_c0), EC 4.2.1.74
   (S)-3-Hydroxydodecanoyl-CoA <-> H2O + (2E)-Dodecenoyl-CoA  (cytosol)
   Genes: gnl_DSMZ_unitig_0_quiver_consensus_2001733_2003865 or gnl_DSMZ_unitig_0_quiver_consensus_2122759_2124903
   KEGG R04170; MetaNetX MNXR97890

33. (2S,3S)-3-Hydroxy-2-methylbutanoyl-CoA hydro-liase (rxn02934_c0), EC 4.2.1.17
   2-methyl-3-hydroxy-butyryl-CoA <-> H2O + Tiglyl-CoA  (cytosol)
   Genes: gnl_DSMZ_unitig_0_quiver_consensus_2001733_2003865 or gnl_DSMZ_unitig_0_quiver_consensus_2122759_2124903
   KEGG R04204; MetaNetX MNXR97894

34. Enoyl-CoA-hydratase-1 (rxn13450_c0), EC 4.2.1.17
   H2O + H+ + Tiglyl-CoA <-> 3-Hydroxy-2-methyl-butyryl-CoA  (cytosol)
   Genes: gnl_DSMZ_unitig_0_quiver_consensus_2001733_2003865 or gnl_DSMZ_unitig_0_quiver_consensus_2122759_2124903

35. (S)-3-Hydroxyisobutyryl-CoA hydro-lyase (rxn02949_c0), EC 4.2.1.17
   H2O + Methacrylyl-CoA <-> (S)-3-Hydroxyisobutyryl-CoA  (cytosol)
   Genes: gnl_DSMZ_unitig_0_quiver_consensus_2001733_2003865 or gnl_DSMZ_unitig_0_quiver_consensus_2122759_2124903
   MetaNetX MNXR97885

36. (S)-3-Hydroxyhexadecanoyl-CoA hydro-lyase (rxn03240_c0), EC 4.2.1.74
   (S)-3-Hydroxyhexadecanoyl-CoA <-> H2O + (2E)-Hexadecenoyl-CoA  (cytosol)
   Genes: gnl_DSMZ_unitig_0_quiver_consensus_2001733_2003865 or gnl_DSMZ_unitig_0_quiver_consensus_2122759_2124903
   KEGG R04738; MetaNetX MNXR97892

37. (S)-Hydroxydecanoyl-CoA hydro-lyase (rxn03245_c0), EC 4.2.1.74
   (S)-Hydroxydecanoyl-CoA <-> H2O + (2E)-Decenoyl-CoA  (cytosol)
   Genes: gnl_DSMZ_unitig_0_quiver_consensus_2001733_2003865 or gnl_DSMZ_unitig_0_quiver_consensus_2122759_2124903
   KEGG R04744; MetaNetX MNXR97889

38. (S)-Hydroxyoctanoyl-CoA hydro-lyase (rxn03247_c0), EC 4.2.1.74
   (S)-Hydroxyoctanoyl-CoA <-> H2O + (2E)-Octenoyl-CoA  (cytosol)
   Genes: gnl_DSMZ_unitig_0_quiver_consensus_2001733_2003865 or gnl_DSMZ_unitig_0_quiver_consensus_2122759_2124903
   KEGG R04746; MetaNetX MNXR97888

39. (S)-Hydroxyhexanoyl-CoA hydro-lyase (rxn03250_c0), EC 4.2.1.74
   (S)-Hydroxyhexanoyl-CoA <-> H2O + (2E)-Hexenoyl-CoA  (cytosol)
   Genes: gnl_DSMZ_unitig_0_quiver_consensus_2001733_2003865 or gnl_DSMZ_unitig_0_quiver_consensus_2122759_2124903
   KEGG R04749; MetaNetX MNXR97886

40. 3alpha,7alpha,24-trihydroxy-5beta-cholestanoyl-CoA:NAD+ oxidoreductase (rxn03287_c0), EC 1.1.1.35
   NAD + 3alpha,7alpha,24-Trihydroxy-5beta-cholestanoyl-CoA <-> H+ + NADH + 3alpha,7alpha-Dihydroxy-5beta-24-oxocholestanoyl-CoA  (cytosol)
   Genes: gnl_DSMZ_unitig_0_quiver_consensus_2001733_2003865 or gnl_DSMZ_unitig_0_quiver_consensus_2122759_2124903
   KEGG R04810; MetaNetX MNXR109134

41. acetyl-CoA C-acyltransferase, putative / 3-ketoacyl-CoA thiolase, putative (rxn03288_c0), EC 2.3.1.16
   CoA + 3alpha,7alpha-Dihydroxy-5beta-24-oxocholestanoyl-CoA -> Propionyl-CoA + Chenodeoxyglycocholoyl-CoA  (cytosol)
   Genes: gnl_DSMZ_unitig_0_quiver_consensus_3199167_3200423

42. 3alpha,7alpha,12alpha,24-tetrahydroxy-5beta-cholestanoyl-CoA:NAD+ oxidoreductase (rxn03289_c0), EC 1.1.1.35
   NAD + 3alpha,7alpha,12alpha,24-Tetrahydroxy-5beta-cholestanoyl-CoA <-> H+ + NADH + 3alpha,7alpha,12alpha-Trihydroxy-5beta-24-oxocholestanoyl-CoA  (cytosol)
   Genes: gnl_DSMZ_unitig_0_quiver_consensus_2001733_2003865 or gnl_DSMZ_unitig_0_quiver_consensus_2122759_2124903
   KEGG R04812; MetaNetX MNXR109136

43. 3alpha,7alpha,12alpha,24-tetrahydroxy-5beta-cholestanoyl-CoA:NAD+ oxidoreductase (rxn15495_c0), EC 1.1.1.35
   NAD + (24R,25R)-3alpha,7alpha,12alpha,24-Tetrahydroxy-5beta-cholestan-26- oyl-CoA <-> H+ + NADH + 3alpha,7alpha,12alpha-Trihydroxy-5beta-24-oxocholestanoyl-CoA  (cytosol)
   Genes: gnl_DSMZ_unitig_0_quiver_consensus_2001733_2003865 or gnl_DSMZ_unitig_0_quiver_consensus_2122759_2124903

44. (3S)-3-Hydroxyacyl-CoA:NAD+ oxidoreductase (rxn03860_c0), EC 1.1.1.35
   NAD + (Hydroxymethylphenyl)succinyl-CoA <-> H+ + NADH + Benzoylsuccinyl-CoA  (cytosol)
   Genes: gnl_DSMZ_unitig_0_quiver_consensus_2001733_2003865 or gnl_DSMZ_unitig_0_quiver_consensus_2122759_2124903
   KEGG R05575; MetaNetX MNXR109693

45. cis-2-Methyl-5-isopropylhexa-2,5-dienoyl-CoA hydro-lyase (rxn04274_c0), EC 4.2.1.17
   H2O + cis-2-Methyl-5-isopropylhexa-2,5-dienoyl-CoA <-> 3-Hydroxy-2,6-dimethyl-5-methylene-heptanoyl-CoA  (cytosol)
   Genes: gnl_DSMZ_unitig_0_quiver_consensus_2001733_2003865 or gnl_DSMZ_unitig_0_quiver_consensus_2122759_2124903
   KEGG R06411; MetaNetX MNXR110228

46. trans-2-Methyl-5-isopropylhexa-2,5-dienoyl-CoA hydro-lyase (rxn04275_c0), EC 4.2.1.17
   H2O + trans-2-Methyl-5-isopropylhexa-2,5-dienoyl-CoA <-> 3-Hydroxy-2,6-dimethyl-5-methylene-heptanoyl-CoA  (cytosol)
   Genes: gnl_DSMZ_unitig_0_quiver_consensus_2001733_2003865 or gnl_DSMZ_unitig_0_quiver_consensus_2122759_2124903
   KEGG R06412; MetaNetX MNXR110229

47. (S)-3-hydroxyacyl-CoA:NAD+ oxidoreductase (rxn04750_c0), EC 1.1.1.35
   H+ + NADH + 3-Oxoadipyl-CoA -> NAD + (3S)-3-Hydroxyadipyl-CoA  (cytosol)
   Genes: gnl_DSMZ_unitig_0_quiver_consensus_2001733_2003865 or gnl_DSMZ_unitig_0_quiver_consensus_2122759_2124903
   KEGG R06941; MetaNetX MNXR100555

48. (3S)-3-hydroxyacyl-CoA hydro-lyase (rxn04751_c0), EC 4.2.1.17
   H2O + 5-Carboxy-2-pentenoyl-CoA <-> H+ + (3S)-3-Hydroxyadipyl-CoA  (cytosol)
   Genes: gnl_DSMZ_unitig_0_quiver_consensus_2001733_2003865 or gnl_DSMZ_unitig_0_quiver_consensus_2122759_2124903
   MetaNetX MNXR110666

49. (3S)-3-Hydroxyacyl-CoA hydro-lyase (rxn06216_c0), EC 4.2.1.74
   (S)-3-Hydroxyacyl-CoA <-> H2O + trans-2-Enoyl-CoA  (cytosol)
   Genes: gnl_DSMZ_unitig_0_quiver_consensus_2001733_2003865 or gnl_DSMZ_unitig_0_quiver_consensus_2122759_2124903
   KEGG R02685; MetaNetX MNXR107667

50. (3R)-3-Hydroxyacyl-CoA hydro-lyase (rxn06347_c0), EC 4.2.1.17
   (R)-3-Hydroxyacyl-CoA <-> H2O + cis-2,3-Dehydroacyl-CoA  (cytosol)
   Genes: gnl_DSMZ_unitig_0_quiver_consensus_2001733_2003865 or gnl_DSMZ_unitig_0_quiver_consensus_2122759_2124903
   KEGG R03224; MetaNetX MNXR108030

51. rxn07679 (rxn07679_c0), EC 4.2.1.74
   3-Hydroxy-OPC8-CoA <-> H2O + trans-2-Enoyl-OPC8-CoA  (cytosol)
   Genes: gnl_DSMZ_unitig_0_quiver_consensus_2001733_2003865 or gnl_DSMZ_unitig_0_quiver_consensus_2122759_2124903
   KEGG R07889; MetaNetX MNXR111472

52. rxn07683 (rxn07683_c0), EC 4.2.1.74
   3-Hydroxy-OPC6-CoA <-> H2O + trans-2-Enoyl-OPC6-CoA  (cytosol)
   Genes: gnl_DSMZ_unitig_0_quiver_consensus_2001733_2003865 or gnl_DSMZ_unitig_0_quiver_consensus_2122759_2124903
   KEGG R07893; MetaNetX MNXR111476

53. rxn07687 (rxn07687_c0), EC 4.2.1.74
   3-Hydroxy-OPC4-CoA <-> H2O + trans-2-Enoyl-OPC4-CoA  (cytosol)
   Genes: gnl_DSMZ_unitig_0_quiver_consensus_2001733_2003865 or gnl_DSMZ_unitig_0_quiver_consensus_2122759_2124903
   KEGG R07897; MetaNetX MNXR111480

54. 3-hydroxy-5-methylhex-4-enoyl-CoA hydro-lyase (rxn07882_c0), EC 4.2.1.17
   H2O + (2E)-5-Methylhexa-2,4-dienoyl-CoA <-> 3-Hydroxy-5-methylhex-4-enoyl-CoA  (cytosol)
   Genes: gnl_DSMZ_unitig_0_quiver_consensus_2001733_2003865 or gnl_DSMZ_unitig_0_quiver_consensus_2122759_2124903
   KEGG R08093; MetaNetX MNXR111672

55. 3-hydroxy-5-methylhex-4-enoyl-CoA:NAD+ oxidoreductase (rxn07883_c0), EC 1.1.1.35
   NAD + 3-Hydroxy-5-methylhex-4-enoyl-CoA <-> H+ + NADH + 5-Methyl-3-oxo-4-hexenoyl-CoA  (cytosol)
   Genes: gnl_DSMZ_unitig_0_quiver_consensus_2001733_2003865 or gnl_DSMZ_unitig_0_quiver_consensus_2122759_2124903
   KEGG R08094; MetaNetX MNXR111673

56. 3-hydroxyacyl-CoA dehydratase (3-hydroxyoctadecanoyl-CoA) (rxn08413_c0), EC 4.2.1.17
   (S)-3-Hydroxyoctadecanoyl-CoA <-> H2O + (2E)-Octadecenoyl-CoA  (cytosol)
   Genes: gnl_DSMZ_unitig_0_quiver_consensus_2001733_2003865 or gnl_DSMZ_unitig_0_quiver_consensus_2122759_2124903

57. 3-hydroxyacyl-CoA dehydrogenase (3-oxooctadecanoyl-CoA) (rxn08700_c0), EC 1.1.1.35
   NAD + (S)-3-Hydroxyoctadecanoyl-CoA -> H+ + NADH + 3-Oxostearoyl-CoA  (cytosol)
   Genes: gnl_DSMZ_unitig_0_quiver_consensus_2001733_2003865 or gnl_DSMZ_unitig_0_quiver_consensus_2122759_2124903

58. 3-ketoacyl-CoA thiolase (rxn08767_c0), EC 2.3.1.16
   CoA + 3-Oxostearoyl-CoA -> H+ + Acetyl-CoA + Palmitoyl-CoA  (cytosol)
   Genes: gnl_DSMZ_unitig_0_quiver_consensus_3199167_3200423

59. acyl-CoA oxidase (hexadecanoyl-CoA), peroxisomal (rxn09476_c0), EC 1.3.3.6
   O2 + Palmitoyl-CoA -> H2O2 + (2E)-Hexadecenoyl-CoA  (cytosol)
   Genes: gnl_DSMZ_unitig_0_quiver_consensus_137415_138575

60. acyl-CoA oxidase (octadecanoyl-CoA), peroxisomal (rxn09475_c0), EC 1.3.3.6
   H+ + O2 + strcoa -> H2O2 + (2E)-Octadecenoyl-CoA  (cytosol)
   Genes: gnl_DSMZ_unitig_0_quiver_consensus_137415_138575

61. acyl-CoA oxidase (rxn09477_c0), EC 1.3.3.6
   O2 + Myristoyl-CoA -> H2O2 + (2E)-Tetradecenoyl-CoA  (cytosol)
   Genes: gnl_DSMZ_unitig_0_quiver_consensus_137415_138575

62. acyl-CoA oxidase (dodecanoyl-CoA), peroxisomal (rxn09478_c0), EC 1.3.3.6
   O2 + Lauroyl-CoA -> H2O2 + (2E)-Dodecenoyl-CoA  (cytosol)
   Genes: gnl_DSMZ_unitig_0_quiver_consensus_137415_138575

63. acyl-CoA oxidase (decanoyl-CoA), peroxisomal (rxn09479_c0), EC 1.3.3.6
   O2 + Decanoyl-CoA -> H2O2 + (2E)-Decenoyl-CoA  (cytosol)
   Genes: gnl_DSMZ_unitig_0_quiver_consensus_137415_138575

64. Enoyl-CoA hydratase (rxn11152_c0), EC 4.2.1.17
   H2O + H+ + Methacrylyl-CoA <-> 3-Hydroxyisobutyryl-CoA  (cytosol)
   Genes: gnl_DSMZ_unitig_0_quiver_consensus_2001733_2003865 or gnl_DSMZ_unitig_0_quiver_consensus_2122759_2124903

65. 3-Hydroxy-2-methylpropanoate:NAD+ oxidoreductase (rxn15510_c0), EC 1.1.1.35
   NAD + (2R)-3-hydroxy-2-methylpropanoate <-> H+ + NADH + (2S)-2-methyl-3-oxopropanoate  (cytosol)
   Genes: gnl_DSMZ_unitig_0_quiver_consensus_2001733_2003865 or gnl_DSMZ_unitig_0_quiver_consensus_2122759_2124903 or gnl_DSMZ_unitig_0_quiver_consensus_841034_841906